Membrane Lipid Metabolism in an organism or community that the file does not name
Subsystem of lane122s000605_bin.1.o (franciscozorrilla/soil_auxo), a genome-scale metabolic model of an organism or community that the file does not name. It holds 55 reactions and 15 genes.
The model file names no subsystems; reactions are grouped by the subsystem or pathway that their identifiers have in BiGG, VMH, KEGG or MetaCyc, so a group may be only a fragment of its pathway.

1. Acyl-CoA dehydrogenase (octadecanoyl-CoA)
   FAD + Stearoyl-CoA (n-C18:0CoA) <-> FADH2 + Trans-Octadec-2-enoyl-CoA  (cytosol)
   Genes: k141_108033_flag_1_multi_5_0000_len_3086_3

2. 3-cis-2-trans-enoyl-CoA isomerase, EC 5.3.3.8
   Octadecenoyl-CoA (n-C18:1CoA) <-> Trans-Octadec-2-enoyl-CoA  (cytosol)
   Genes: k141_4276_flag_1_multi_4_4553_len_1986_3 or k141_448605_flag_1_multi_2_7062_len_1557_2 or k141_450640_flag_1_multi_6_9374_len_5379_4

3. 3-hydroxyacyl-CoA dehydratase (3-hydroxyoctadecanoyl-CoA), EC 4.2.1.134, 4.2.1.17
   (S)-3-Hydroxyoctadecanoyl-CoA <-> H2O + Trans-Octadec-2-enoyl-CoA  (cytosol)
   Genes: k141_314278_flag_0_multi_7_9624_len_28629_1 or k141_4276_flag_1_multi_4_4553_len_1986_3 or k141_448605_flag_1_multi_2_7062_len_1557_2 or k141_450640_flag_1_multi_6_9374_len_5379_4

4. 3-cis-2-trans-enoyl-CoA isomerase, EC 5.3.3.8
   Tetradecenoyl-CoA (n-C14:1CoA) <-> Trans-Tetradec-2-enoyl-CoA  (cytosol)
   Genes: k141_4276_flag_1_multi_4_4553_len_1986_3 or k141_448605_flag_1_multi_2_7062_len_1557_2 or k141_450640_flag_1_multi_6_9374_len_5379_4

5. Acyl-CoA dehydrogenase (tetradecanoyl-CoA), EC 1.3.3.6, 1.3.8.7, 1.3.8.8, 1.3.8.9, 1.3.99.-, 1.3.99.3
   FAD + Tetradecanoyl-CoA (n-C14:0CoA) <-> FADH2 + Trans-Tetradec-2-enoyl-CoA  (cytosol)
   Genes: k141_108033_flag_1_multi_5_0000_len_3086_3

6. 3-hydroxyacyl-CoA dehydratase (3-hydroxytetradecanoyl-CoA), EC 4.2.1.17, 4.2.1.74
   (S)-3-Hydroxytetradecanoyl-CoA <-> H2O + Trans-Tetradec-2-enoyl-CoA  (cytosol)
   Genes: k141_314278_flag_0_multi_7_9624_len_28629_1 or k141_4276_flag_1_multi_4_4553_len_1986_3 or k141_448605_flag_1_multi_2_7062_len_1557_2 or k141_450640_flag_1_multi_6_9374_len_5379_4

7. 3-cis-2-trans-enoyl-CoA isomerase, EC 5.3.3.8
   Hexadecenoyl-CoA (n-C16:1CoA) <-> Trans-Hexadec-2-enoyl-CoA  (cytosol)
   Genes: k141_4276_flag_1_multi_4_4553_len_1986_3 or k141_448605_flag_1_multi_2_7062_len_1557_2 or k141_450640_flag_1_multi_6_9374_len_5379_4

8. Acyl-CoA dehydrogenase (hexadecanoyl-CoA), EC 1.3.3.6, 1.3.8.7, 1.3.8.8, 1.3.8.9, 1.3.99.-, 1.3.99.3
   FAD + Palmitoyl-CoA (n-C16:0CoA) <-> FADH2 + Trans-Hexadec-2-enoyl-CoA  (cytosol)
   Genes: k141_108033_flag_1_multi_5_0000_len_3086_3

9. 3-hydroxyacyl-CoA dehydratase (3-hydroxyhexadecanoyl-CoA), EC 4.2.1.17, 4.2.1.74
   (S)-3-Hydroxyhexadecanoyl-CoA <-> H2O + Trans-Hexadec-2-enoyl-CoA  (cytosol)
   Genes: k141_314278_flag_0_multi_7_9624_len_28629_1 or k141_4276_flag_1_multi_4_4553_len_1986_3 or k141_448605_flag_1_multi_2_7062_len_1557_2 or k141_450640_flag_1_multi_6_9374_len_5379_4

10. 3-ketoacyl-CoA thiolase
   3-Oxododecanoyl-CoA + CoA -> Acetyl-CoA + Decanoyl-CoA (n-C10:0CoA)  (cytosol)
   Genes: k141_163431_flag_0_multi_7_0000_len_6073_2

11. Acetyl-CoA C-acetyltransferase, EC 2.3.1.9
   2 Acetyl-CoA <-> Acetoacetyl-CoA + CoA  (cytosol)
   Genes: k141_163431_flag_0_multi_7_0000_len_6073_2 or k141_320626_flag_1_multi_3_0000_len_1782_1 or k141_53669_flag_0_multi_4_9950_len_9712_9 or k141_58549_flag_0_multi_5_4731_len_6636_5

12. 3-hydroxyacyl-CoA dehydrogenase (acetoacetyl-CoA), EC 1.1.1.35
   Acetoacetyl-CoA + H+ + NADH <-> (S)-3-Hydroxybutanoyl-CoA + NAD+  (cytosol)
   Genes: k141_314278_flag_0_multi_7_9624_len_28629_1 or k141_53669_flag_0_multi_4_9950_len_9712_7

13. 3-hydroxyacyl-CoA dehydratase (3-hydroxybutanoyl-CoA), EC 4.2.1.150, 4.2.1.17, 4.2.1.55
   (S)-3-Hydroxybutanoyl-CoA <-> Crotonoyl-CoA + H2O  (cytosol)
   Genes: k141_314278_flag_0_multi_7_9624_len_28629_1 or k141_4276_flag_1_multi_4_4553_len_1986_3 or k141_448605_flag_1_multi_2_7062_len_1557_2 or k141_450640_flag_1_multi_6_9374_len_5379_4

14. 3-hydroxyacyl-CoA dehydrogenase (acetoacetyl-CoA), EC 1.1.1.35
   (S)-3-Hydroxybutanoyl-CoA + NAD+ -> Acetoacetyl-CoA + H+ + NADH  (cytosol)
   Genes: k141_314278_flag_0_multi_7_9624_len_28629_1

15. 3-ketoacyl-CoA thiolase, EC 2.3.1.9
   Acetoacetyl-CoA + CoA -> 2 Acetyl-CoA  (cytosol)
   Genes: k141_163431_flag_0_multi_7_0000_len_6073_2

16. Acetyl-CoA C-acyltransferase (butanoyl-CoA) (r), EC 2.3.1.16, 2.3.1.9
   Acetyl-CoA + Butanoyl-CoA <-> 3-Oxohexanoyl-CoA + CoA  (cytosol)
   Genes: k141_163431_flag_0_multi_7_0000_len_6073_2 or k141_320626_flag_1_multi_3_0000_len_1782_1 or k141_58549_flag_0_multi_5_4731_len_6636_5

17. 3-ketoacyl-CoA thiolase
   3-Oxohexanoyl-CoA + CoA -> Acetyl-CoA + Butanoyl-CoA  (cytosol)
   Genes: k141_163431_flag_0_multi_7_0000_len_6073_2

18. Acetyl-CoA C-acyltransferase (hexanoyl-CoA) (r), EC 2.3.1.9
   Acetyl-CoA + Hexanoyl-CoA (n-C6:0CoA) <-> 3-Oxooctanoyl-CoA + CoA  (cytosol)
   Genes: k141_163431_flag_0_multi_7_0000_len_6073_2 or k141_320626_flag_1_multi_3_0000_len_1782_1 or k141_58549_flag_0_multi_5_4731_len_6636_5

19. 3-ketoacyl-CoA thiolase
   3-Oxooctanoyl-CoA + CoA -> Acetyl-CoA + Hexanoyl-CoA (n-C6:0CoA)  (cytosol)
   Genes: k141_163431_flag_0_multi_7_0000_len_6073_2

20. Acetyl-CoA C-acyltransferase (octanoyl-CoA) (r), EC 2.3.1.16, 2.3.1.9
   Acetyl-CoA + Octanoyl-CoA (n-C8:0CoA) <-> 3-Oxodecanoyl-CoA + CoA  (cytosol)
   Genes: k141_163431_flag_0_multi_7_0000_len_6073_2 or k141_320626_flag_1_multi_3_0000_len_1782_1 or k141_58549_flag_0_multi_5_4731_len_6636_5

21. 3-ketoacyl-CoA thiolase
   3-Oxodecanoyl-CoA + CoA -> Acetyl-CoA + Octanoyl-CoA (n-C8:0CoA)  (cytosol)
   Genes: k141_163431_flag_0_multi_7_0000_len_6073_2

22. Acetyl-CoA C-acyltransferase (decanoyl-CoA) (r), EC 2.3.1.9
   Acetyl-CoA + Decanoyl-CoA (n-C10:0CoA) <-> 3-Oxododecanoyl-CoA + CoA  (cytosol)
   Genes: k141_163431_flag_0_multi_7_0000_len_6073_2 or k141_320626_flag_1_multi_3_0000_len_1782_1 or k141_58549_flag_0_multi_5_4731_len_6636_5

23. 3-hydroxyacyl-CoA dehydrogenase (3-oxododecanoyl-CoA), EC 1.1.1.211, 1.1.1.35
   3-Oxododecanoyl-CoA + H+ + NADH <-> (S)-3-Hydroxydodecanoyl-CoA + NAD+  (cytosol)
   Genes: k141_314278_flag_0_multi_7_9624_len_28629_1 or k141_53669_flag_0_multi_4_9950_len_9712_7

24. 3-hydroxyacyl-CoA dehydratase (3-hydroxydodecanoyl-CoA), EC 4.2.1.17, 4.2.1.74
   (S)-3-Hydroxydodecanoyl-CoA <-> Trans-Dodec-2-enoyl-CoA + H2O  (cytosol)
   Genes: k141_314278_flag_0_multi_7_9624_len_28629_1 or k141_4276_flag_1_multi_4_4553_len_1986_3 or k141_448605_flag_1_multi_2_7062_len_1557_2 or k141_450640_flag_1_multi_6_9374_len_5379_4

25. Acyl-CoA dehydrogenase (dodecanoyl-CoA), EC 1.3.3.6, 1.3.8.7, 1.3.8.8, 1.3.99.-, 1.3.99.3
   Dodecanoyl-CoA (n-C12:0CoA) + FAD <-> Trans-Dodec-2-enoyl-CoA + FADH2  (cytosol)
   Genes: k141_108033_flag_1_multi_5_0000_len_3086_3

26. 3-hydroxyacyl-CoA dehydrogenase (3-oxododecanoyl-CoA), EC 1.1.1.211, 1.1.1.35
   (S)-3-Hydroxydodecanoyl-CoA + NAD+ -> 3-Oxododecanoyl-CoA + H+ + NADH  (cytosol)
   Genes: k141_314278_flag_0_multi_7_9624_len_28629_1

27. Acetyl-CoA C-acyltransferase (dodecanoyl-CoA) (r), EC 2.3.1.16, 2.3.1.9
   Acetyl-CoA + Dodecanoyl-CoA (n-C12:0CoA) <-> 3-Oxotetradecanoyl-CoA + CoA  (cytosol)
   Genes: k141_163431_flag_0_multi_7_0000_len_6073_2 or k141_320626_flag_1_multi_3_0000_len_1782_1 or k141_58549_flag_0_multi_5_4731_len_6636_5

28. 3-ketoacyl-CoA thiolase
   3-Oxotetradecanoyl-CoA + CoA -> Acetyl-CoA + Dodecanoyl-CoA (n-C12:0CoA)  (cytosol)
   Genes: k141_163431_flag_0_multi_7_0000_len_6073_2

29. Acetyl-CoA C-acyltransferase (tetradecanoyl-CoA) (r), EC 2.3.1.155, 2.3.1.16, 2.3.1.9
   Acetyl-CoA + Tetradecanoyl-CoA (n-C14:0CoA) <-> 3-Oxohexadecanoyl-CoA + CoA  (cytosol)
   Genes: k141_163431_flag_0_multi_7_0000_len_6073_2 or k141_320626_flag_1_multi_3_0000_len_1782_1 or k141_58549_flag_0_multi_5_4731_len_6636_5

30. 3-ketoacyl-CoA thiolase
   3-Oxohexadecanoyl-CoA + CoA -> Acetyl-CoA + Tetradecanoyl-CoA (n-C14:0CoA)  (cytosol)
   Genes: k141_163431_flag_0_multi_7_0000_len_6073_2

31. Acetyl-CoA acyltransferase (hexadecanoyl-CoA), (r)
   3-Oxooctadecanoyl-CoA + CoA <-> Acetyl-CoA + Palmitoyl-CoA (n-C16:0CoA)  (cytosol)
   Genes: k141_163431_flag_0_multi_7_0000_len_6073_2 or k141_320626_flag_1_multi_3_0000_len_1782_1 or k141_58549_flag_0_multi_5_4731_len_6636_5

32. Acetyl-CoA carboxylase, EC 6.4.1.2
   Acetyl-CoA + ATP + Bicarbonate -> ADP + H+ + Malonyl CoA + Phosphate  (cytosol)
   Genes: (k141_467224_flag_0_multi_8_0000_len_14282_12 and k141_467224_flag_0_multi_8_0000_len_14282_14) or (k141_24273_flag_1_multi_8_0000_len_12816_3 and k141_467224_flag_0_multi_8_0000_len_14282_12 and k141_467224_flag_0_multi_8_0000_len_14282_14) or (k141_24273_flag_1_multi_8_0000_len_12816_3 and k141_288346_flag_1_multi_3_0000_len_2556_5 and k141_467224_flag_0_multi_8_0000_len_14282_12 and k141_467224_flag_0_multi_8_0000_len_14282_14)

33. Malonyl-CoA-ACP transacylase, EC 2.3.1.-, 2.3.1.0, 2.3.1.39, 2.3.1.85, 2.3.1.86
   Acyl carrier protein + Malonyl CoA <-> CoA + Malonyl-[acyl-carrier protein]  (cytosol)
   Genes: k141_439258_flag_1_multi_8_0000_len_3727_6

34. Acetyl-CoA C-acyltransferase (3-oxovaleryl-CoA)
   Acetyl-CoA + Propanoyl-CoA <-> 3-Ocopentanoyl-CoA + CoA  (cytosol)
   Genes: k141_320626_flag_1_multi_3_0000_len_1782_1 or k141_58549_flag_0_multi_5_4731_len_6636_5

35. 3-hydroxyacyl-CoA dehydrogenase (3-hydroxyacyl-CoA dehydrogenase (3-oxovaleryl-CoA))
   3-Ocopentanoyl-CoA + H+ + NADH <-> 3-Hydroxypentoyl-CoA + NAD+  (cytosol)
   Genes: k141_53669_flag_0_multi_4_9950_len_9712_7

36. 3-hydroxyacyl-CoA dehydratase (3-hydroxypentanoyl-CoA)
   3-Hydroxypentoyl-CoA <-> H2O + Pent-2-enoyl-CoA  (cytosol)
   Genes: k141_4276_flag_1_multi_4_4553_len_1986_3 or k141_448605_flag_1_multi_2_7062_len_1557_2 or k141_450640_flag_1_multi_6_9374_len_5379_4

37. 3-hydroxyacyl-CoA dehydrogenase (3-oxohexadecanoyl-CoA), EC 1.1.1.211, 1.1.1.35
   3-Oxohexadecanoyl-CoA + H+ + NADH <-> (S)-3-Hydroxyhexadecanoyl-CoA + NAD+  (cytosol)
   Genes: k141_314278_flag_0_multi_7_9624_len_28629_1 or k141_53669_flag_0_multi_4_9950_len_9712_7

38. 3-hydroxyacyl-CoA dehydrogenase (3-oxohexadecanoyl-CoA), EC 1.1.1.211, 1.1.1.35
   (S)-3-Hydroxyhexadecanoyl-CoA + NAD+ -> 3-Oxohexadecanoyl-CoA + H+ + NADH  (cytosol)
   Genes: k141_314278_flag_0_multi_7_9624_len_28629_1

39. 3-hydroxyacyl-CoA dehydrogenase (3-oxotetradecanoyl-CoA), EC 1.1.1.211, 1.1.1.35
   3-Oxotetradecanoyl-CoA + H+ + NADH <-> (S)-3-Hydroxytetradecanoyl-CoA + NAD+  (cytosol)
   Genes: k141_314278_flag_0_multi_7_9624_len_28629_1 or k141_53669_flag_0_multi_4_9950_len_9712_7

40. 3-hydroxyacyl-CoA dehydrogenase (3-oxotetradecanoyl-CoA), EC 1.1.1.211, 1.1.1.35
   (S)-3-Hydroxytetradecanoyl-CoA + NAD+ -> 3-Oxotetradecanoyl-CoA + H+ + NADH  (cytosol)
   Genes: k141_314278_flag_0_multi_7_9624_len_28629_1

41. Acyl-CoA dehydrogenase (octanoyl-CoA), EC 1.3.3.6, 1.3.8.7, 1.3.8.8, 1.3.99.-, 1.3.99.3
   FAD + Octanoyl-CoA (n-C8:0CoA) <-> FADH2 + Trans-Oct-2-enoyl-CoA  (cytosol)
   Genes: k141_108033_flag_1_multi_5_0000_len_3086_3

42. 3-hydroxyacyl-CoA dehydratase (3-hydroxyoctanoyl-CoA), EC 4.2.1.17, 4.2.1.74
   (S)-3-Hydroxyoctanoyl-CoA <-> H2O + Trans-Oct-2-enoyl-CoA  (cytosol)
   Genes: k141_314278_flag_0_multi_7_9624_len_28629_1 or k141_4276_flag_1_multi_4_4553_len_1986_3 or k141_448605_flag_1_multi_2_7062_len_1557_2 or k141_450640_flag_1_multi_6_9374_len_5379_4

43. 3-hydroxyacyl-CoA dehydrogenase (3-oxodecanoyl-CoA), EC 1.1.1.211, 1.1.1.35
   3-Oxodecanoyl-CoA + H+ + NADH <-> (S)-3-Hydroxydecanoyl-CoA + NAD+  (cytosol)
   Genes: k141_314278_flag_0_multi_7_9624_len_28629_1 or k141_53669_flag_0_multi_4_9950_len_9712_7

44. 3-hydroxyacyl-CoA dehydratase (3-hydroxydecanoyl-CoA), EC 4.2.1.17, 4.2.1.74
   (S)-3-Hydroxydecanoyl-CoA <-> Trans-Dec-2-enoyl-CoA + H2O  (cytosol)
   Genes: k141_314278_flag_0_multi_7_9624_len_28629_1 or k141_4276_flag_1_multi_4_4553_len_1986_3 or k141_448605_flag_1_multi_2_7062_len_1557_2 or k141_450640_flag_1_multi_6_9374_len_5379_4

45. Acyl-CoA dehydrogenase (decanoyl-CoA), EC 1.3.99.3
   Decanoyl-CoA (n-C10:0CoA) + FAD <-> Trans-Dec-2-enoyl-CoA + FADH2  (cytosol)
   Genes: k141_108033_flag_1_multi_5_0000_len_3086_3

46. 3-hydroxyacyl-CoA dehydrogenase (3-oxodecanoyl-CoA), EC 1.1.1.211, 1.1.1.35
   (S)-3-Hydroxydecanoyl-CoA + NAD+ -> 3-Oxodecanoyl-CoA + H+ + NADH  (cytosol)
   Genes: k141_314278_flag_0_multi_7_9624_len_28629_1

47. Acyl-CoA dehydrogenase (hexanoyl-CoA), EC 1.3.99.3
   FAD + Hexanoyl-CoA (n-C6:0CoA) <-> FADH2 + Trans-Hex-2-enoyl-CoA  (cytosol)
   Genes: k141_108033_flag_1_multi_5_0000_len_3086_3

48. 3-hydroxyacyl-CoA dehydratase (3-hydroxyhexanoyl-CoA), EC 4.2.1.17, 4.2.1.74
   (S)-3-Hydroxyhexanoyl-CoA <-> H2O + Trans-Hex-2-enoyl-CoA  (cytosol)
   Genes: k141_314278_flag_0_multi_7_9624_len_28629_1 or k141_4276_flag_1_multi_4_4553_len_1986_3 or k141_448605_flag_1_multi_2_7062_len_1557_2 or k141_450640_flag_1_multi_6_9374_len_5379_4

49. 3-hydroxyacyl-CoA dehydrogenase (3-oxooctanoyl-CoA), EC 1.1.1.211, 1.1.1.35
   3-Oxooctanoyl-CoA + H+ + NADH <-> (S)-3-Hydroxyoctanoyl-CoA + NAD+  (cytosol)
   Genes: k141_314278_flag_0_multi_7_9624_len_28629_1 or k141_53669_flag_0_multi_4_9950_len_9712_7

50. 3-hydroxyacyl-CoA dehydrogenase (3-oxooctanoyl-CoA), EC 1.1.1.211, 1.1.1.35
   (S)-3-Hydroxyoctanoyl-CoA + NAD+ -> 3-Oxooctanoyl-CoA + H+ + NADH  (cytosol)
   Genes: k141_314278_flag_0_multi_7_9624_len_28629_1

51. Acyl-CoA dehydrogenase (butanoyl-CoA), EC 1.3.3.6, 1.3.8.1, 1.3.8.7, 1.3.99.-, 1.3.99.3
   Butanoyl-CoA + FAD -> Crotonoyl-CoA + FADH2  (cytosol)
   Genes: k141_108033_flag_1_multi_5_0000_len_3086_3

52. 3-hydroxyacyl-CoA dehydrogenase (3-oxohexanoyl-CoA), EC 1.1.1.211, 1.1.1.35
   3-Oxohexanoyl-CoA + H+ + NADH <-> (S)-3-Hydroxyhexanoyl-CoA + NAD+  (cytosol)
   Genes: k141_314278_flag_0_multi_7_9624_len_28629_1 or k141_53669_flag_0_multi_4_9950_len_9712_7

53. 3-hydroxyacyl-CoA dehydrogenase (3-oxohexanoyl-CoA), EC 1.1.1.211, 1.1.1.35
   (S)-3-Hydroxyhexanoyl-CoA + NAD+ -> 3-Oxohexanoyl-CoA + H+ + NADH  (cytosol)
   Genes: k141_314278_flag_0_multi_7_9624_len_28629_1

54. 3-hydroxyacyl-CoA dehydrogenase (3-oxooctadecanoyl-CoA), peroxisomal, EC 1.1.1.35
   3-Oxooctadecanoyl-CoA + H+ + NADH <-> (S)-3-Hydroxyoctadecanoyl-CoA + NAD+  (cytosol)
   Genes: k141_314278_flag_0_multi_7_9624_len_28629_1 or k141_53669_flag_0_multi_4_9950_len_9712_7

55. 3-hydroxyacyl-CoA dehydrogenase (3-oxooctadecanoyl-CoA), EC 1.1.1.35
   (S)-3-Hydroxyoctadecanoyl-CoA + NAD+ -> 3-Oxooctadecanoyl-CoA + H+ + NADH  (cytosol)
   Genes: k141_314278_flag_0_multi_7_9624_len_28629_1

Genes: k141_163431_flag_0_multi_7_0000_len_6073_2, k141_320626_flag_1_multi_3_0000_len_1782_1, k141_53669_flag_0_multi_4_9950_len_9712_9, k141_58549_flag_0_multi_5_4731_len_6636_5, k141_467224_flag_0_multi_8_0000_len_14282_12, k141_467224_flag_0_multi_8_0000_len_14282_14, k141_24273_flag_1_multi_8_0000_len_12816_3, k141_288346_flag_1_multi_3_0000_len_2556_5, k141_108033_flag_1_multi_5_0000_len_3086_3, k141_4276_flag_1_multi_4_4553_len_1986_3, k141_448605_flag_1_multi_2_7062_len_1557_2, k141_450640_flag_1_multi_6_9374_len_5379_4, k141_314278_flag_0_multi_7_9624_len_28629_1, k141_53669_flag_0_multi_4_9950_len_9712_7, k141_439258_flag_1_multi_8_0000_len_3727_6